Organism: Escherichia coli (strain SE11)
Category: Metabolite Pathway / Metabolic
Propagated by homology from SMP0641459

Summary:
Phospholipids are membrane components in E. coli. The major phospholipids of E. coli are phosphatidylethanolamine, phosphatidylglycerol, and cardiolipin. All phospholipids contain sn-glycerol-3-phosphate esterified with fatty acids at the sn-1 and sn-2 positions. The reaction starts from a glycerone phosphate (dihydroxyacetone phosphate) produced in glycolysis. The glycerone phosphate is transformed into an sn-glycerol 3-phosphate (glycerol 3 phosphate) by NADPH-driven glycerol-3-phosphate dehydrogenase. sn-Glycerol 3-phosphate is transformed to a 1-acyl-sn-glycerol 3-phosphate (lysophosphatidic acid). This can be achieved by an sn-glycerol-3-phosphate acyltransferase that interacts either with a long-chain acyl-CoA or with an acyl-[acp]. The 1-acyl-sn-glycerol 3-phosphate is transformed into a 1,2-diacyl-sn-glycerol 3-phosphate (phosphatidic acid) through a 1-acylglycerol-3-phosphate O-acyltransferase. This compound is then converted into a CPD-diacylglycerol through a CTP phosphatidate cytididyltransferase. CPD-diacylglycerol can be transformed either into an L-1-phosphatidylserine or an L-1-phosphatidylglycerol-phosphate through a phosphatidylserine synthase or a phosphatidylglycerophosphate synthase, respectively. The L-1-phosphatidylserine transforms into L-1-phosphatidylethanolamine through a phosphatidylserine decarboxylase. On the other hand, L-1-phosphatidylglycerol-phosphate gets transformed into an L-1-phosphatidyl-glycerol through a phosphatidylglycerophosphatase. These 2 products combine to produce a cardiolipin and an ethanolamine. The L-1 phosphatidyl-glycerol can also interact with cardiolipin synthase resulting in a glycerol and a cardiolipin.

Pathway: Cardiolipin Biosynthesis CL(16:1(9Z)/15:0cycw5/16:1(9Z)/15:0cycw5) (SMP0670303)